A KEGG organism pathway
Organism: Formosa sp. Hel3_A1_48 (Prokaryotes > Bacteria > Bacteroidota > Formosa)
Genes are placed on KEGG's reference pathway by orthology. The organism may not use every step.

[Reaction sequence 1 (genes listed for only part of it)]
Step 1: GTP => Formamidopyrimidine nucleoside triphosphate. GTP + H2O <=> Formamidopyrimidine nucleoside triphosphate (R00428, EC 3.5.4.16). Catalysed by GTP cyclohydrolase IA: FORMA_17710, FORMA_05320.
Step 2: Formamidopyrimidine nucleoside triphosphate => 2,5-Diaminopyrimidine nucleoside triphosphate. Formamidopyrimidine nucleoside triphosphate + H2O <=> 2,5-Diaminopyrimidine nucleoside triphosphate + Formate (R05046, EC 3.5.4.16). Catalysed by GTP cyclohydrolase IA: FORMA_17710, FORMA_05320.
Step 3: 2,5-Diaminopyrimidine nucleoside triphosphate <=> 2,5-Diamino-6-(5'-triphosphoryl-3',4'-trihydroxy-2'-oxopentyl)-amino-4-oxopyrimidine (R05048, EC 3.5.4.16). Catalysed by GTP cyclohydrolase IA: FORMA_17710, FORMA_05320.
Step 4: 2,5-Diamino-6-(5'-triphosphoryl-3',4'-trihydroxy-2'-oxopentyl)-amino-4-oxopyrimidine => 7,8-Dihydroneopterin 3'-triphosphate. 7,8-Dihydroneopterin 3'-triphosphate + H2O <=> 2,5-Diamino-6-(5'-triphosphoryl-3',4'-trihydroxy-2'-oxopentyl)-amino-4-oxopyrimidine (R04639, EC 3.5.4.16). Catalysed by GTP cyclohydrolase IA: FORMA_17710, FORMA_05320.
Step 5: 7,8-Dihydroneopterin 3'-triphosphate => Dihydroneopterin phosphate. Reaction R04638. No gene is listed for this step.
Step 6: Dihydroneopterin phosphate => 7,8-Dihydroneopterin. Reaction R04621. No gene is listed for this step.
  Alternative to steps 5-6: 7,8-Dihydroneopterin 3'-triphosphate => 7,8-Dihydroneopterin. 7,8-Dihydroneopterin 3'-triphosphate + 3 H2O <=> 7,8-Dihydroneopterin + 3 Orthophosphate (R04620, EC 3.1.3.1). Catalysed by alkaline phosphatase: FORMA_15800.
Step 7: 7,8-Dihydroneopterin => 6-(Hydroxymethyl)-7,8-dihydropterin. 7,8-Dihydroneopterin <=> Glycolaldehyde + 6-(Hydroxymethyl)-7,8-dihydropterin (R03504, EC 4.1.2.25). Catalysed by 7,8-dihydroneopterin aldolase/epimerase/oxygenase: FORMA_11810.
Step 8: 6-(Hydroxymethyl)-7,8-dihydropterin => 6-Hydroxymethyl-7,8-dihydropterin diphosphate. Reaction R03503. No gene is listed for this step.
Step 9: From the product of step 7: 6-(Hydroxymethyl)-7,8-dihydropterin => Dihydropteroate. 6-(Hydroxymethyl)-7,8-dihydropterin + 4-Aminobenzoate <=> Dihydropteroate + H2O (R03066, EC 2.5.1.15). Catalysed by dihydropteroate synthase: FORMA_05180.
Step 10: From the product of step 8: 6-Hydroxymethyl-7,8-dihydropterin diphosphate => Dihydropteroate. 6-Hydroxymethyl-7,8-dihydropterin diphosphate + 4-Aminobenzoate <=> Diphosphate + Dihydropteroate (R03067, EC 2.5.1.15). Catalysed by dihydropteroate synthase: FORMA_05180.
Step 11: Dihydropteroate => Dihydrofolate. ATP + Dihydropteroate + L-Glutamate <=> ADP + Orthophosphate + Dihydrofolate (R02237, EC 6.3.2.12, 6.3.2.17). Catalysed by dihydrofolate synthase / folylpolyglutamate synthase: FORMA_05630.
Step 12: Dihydrofolate <=> Tetrahydrofolate. Tetrahydrofolate + NAD+ <=> Dihydrofolate + NADH + H+ (R00936, EC 1.5.1.3). Catalysed by dihydrofolate reductase: FORMA_09560. Alternatively: Tetrahydrofolate + NADP+ <=> Dihydrofolate + NADPH + H+ (R00939, EC 1.5.1.3). Catalysed by dihydrofolate reductase: FORMA_09560.

[Reaction sequence 2 (genes listed for only part of it)]
Step 1: GTP => Formamidopyrimidine nucleoside triphosphate. Reaction R00428 (FORMA_17710, FORMA_05320), as in step 1 of reaction sequence 1.
Step 2: Formamidopyrimidine nucleoside triphosphate => 2,5-Diaminopyrimidine nucleoside triphosphate. Reaction R05046 (FORMA_17710, FORMA_05320), as in step 2 of reaction sequence 1.
Step 3: 2,5-Diaminopyrimidine nucleoside triphosphate => 2,5-Diamino-6-(5'-triphosphoryl-3',4'-trihydroxy-2'-oxopentyl)-amino-4-oxopyrimidine. Reaction R05048 (FORMA_17710, FORMA_05320), as in step 3 of reaction sequence 1.
Step 4: 2,5-Diamino-6-(5'-triphosphoryl-3',4'-trihydroxy-2'-oxopentyl)-amino-4-oxopyrimidine => 7,8-Dihydroneopterin 3'-triphosphate. Reaction R04639 (FORMA_17710, FORMA_05320), as in step 4 of reaction sequence 1.
Step 5: 7,8-Dihydroneopterin 3'-triphosphate => 6-Carboxy-5,6,7,8-tetrahydropterin. 7,8-Dihydroneopterin 3'-triphosphate + H2O <=> 6-Carboxy-5,6,7,8-tetrahydropterin + Acetaldehyde + Triphosphate (R09959, EC 4.1.2.50). Catalysed by 6-pyruvoyltetrahydropterin/6-carboxytetrahydropterin synthase: FORMA_10620, FORMA_15340.
Step 6: 6-Carboxy-5,6,7,8-tetrahydropterin => 7-Carboxy-7-carbaguanine. 6-Carboxy-5,6,7,8-tetrahydropterin <=> 7-Carboxy-7-carbaguanine + Ammonia (R10002, EC 4.3.99.3). Catalysed by 7-carboxy-7-deazaguanine synthase: FORMA_05430.
Step 7: 7-Carboxy-7-carbaguanine => 7-Cyano-7-carbaguanine. Reaction R09978. No gene is listed for this step.
Step 8: 7-Cyano-7-carbaguanine => 7-Aminomethyl-7-carbaguanine. Reaction R07605. No gene is listed for this step.

[Further reactions]
  GTP => 2,5-Diamino-6-(5-phospho-D-ribosylamino)pyrimidin-4(3H)-one. GTP + 4 H2O <=> Formate + 2,5-Diamino-6-(5-phospho-D-ribosylamino)pyrimidin-4(3H)-one + 2 Orthophosphate (R00425, EC 3.5.4.25). Catalysed by 3,4-dihydroxy 2-butanone 4-phosphate synthase / GTP cyclohydrolase II: FORMA_18210.
  7,8-Dihydroneopterin 3'-triphosphate => 6-Pyruvoyltetrahydropterin. 7,8-Dihydroneopterin 3'-triphosphate <=> 6-Pyruvoyltetrahydropterin + Triphosphate (R04286, EC 4.2.3.12). Catalysed by 6-pyruvoyltetrahydropterin/6-carboxytetrahydropterin synthase: FORMA_10620, FORMA_15340.
  7,8-Dihydroneopterin => 7,8-Dihydroxanthopterin. 7,8-Dihydroneopterin + Oxygen <=> 7,8-Dihydroxanthopterin + Formate + Glycolaldehyde (R11037, EC 1.13.11.81). Catalysed by 7,8-dihydroneopterin aldolase/epimerase/oxygenase: FORMA_11810.
  7,8-Dihydroneopterin <=> 7,8-Dihydromonapterin (R11073, EC 5.1.99.8). Catalysed by 7,8-dihydroneopterin aldolase/epimerase/oxygenase: FORMA_11810.
  Dihydrofolate <=> Folate. Dihydrofolate + NAD+ <=> Folate + NADH + H+ (R02235, EC 1.5.1.3). Catalysed by dihydrofolate reductase: FORMA_09560.
  Folate => Tetrahydrofolate. Tetrahydrofolate + 2 NAD+ <=> Folate + 2 NADH + 2 H+ (R00937, EC 1.5.1.3). Catalysed by dihydrofolate reductase: FORMA_09560.
  Tetrahydrofolate <=> THF-L-glutamate. ATP + Tetrahydrofolate + L-Glutamate <=> ADP + Orthophosphate + THF-L-glutamate (R00942, EC 6.3.2.17). Catalysed by dihydrofolate synthase / folylpolyglutamate synthase: FORMA_05630.
  Folate => Tetrahydrofolate. Tetrahydrofolate + 2 NADP+ <=> Folate + 2 NADPH + 2 H+ (R00940, EC 1.5.1.3). Catalysed by dihydrofolate reductase: FORMA_09560.
  Dihydrofolate <=> Folate. Dihydrofolate + NADP+ <=> Folate + NADPH + H+ (R02236, EC 1.5.1.3). Catalysed by dihydrofolate reductase: FORMA_09560.
  Tetrahydrobiopterin => 4a-Hydroxytetrahydrobiopterin. L-Phenylalanine + Tetrahydrobiopterin + Oxygen <=> L-Tyrosine + 4a-Hydroxytetrahydrobiopterin (R07211, EC 1.14.16.1). Catalysed by phenylalanine-4-hydroxylase: FORMA_11780.
  7,8-Dihydrobiopterin => Tetrahydrobiopterin. Tetrahydrobiopterin + NADP+ <=> 7,8-Dihydrobiopterin + NADPH + H+ (R11765, EC 1.5.1.3). Catalysed by dihydrofolate reductase: FORMA_09560.
  Chorismate => 4-Amino-4-deoxychorismate. Chorismate + L-Glutamine <=> 4-Amino-4-deoxychorismate + L-Glutamate (R01716, EC 2.6.1.85). Catalysed by para-aminobenzoate synthetase component I: FORMA_00800.
  THF-polyglutamate <=> THF-polyglutamate. ATP + THF-polyglutamate(n) + L-Glutamate <=> ADP + Orthophosphate + THF-polyglutamate(n+1) (R04241, EC 6.3.2.17). Catalysed by dihydrofolate synthase / folylpolyglutamate synthase: FORMA_05630.

[Compounds on the reference map, across all species]
GTP; Tetrahydrofolate; 5-Phospho-alpha-D-ribose 1-diphosphate; 4-Hydroxybenzoate; Chorismate; Glycolaldehyde; Dihydrobiopterin; Tetrahydrobiopterin; Dihydrofolate; Folate; 4-Aminobenzoate; Sepiapterin; Dihydropteroate; 5,6,7,8-Tetrahydromethanopterin; 6-(Hydroxymethyl)-7,8-dihydropterin; 2,5-Diamino-6-(5-phospho-D-ribosylamino)pyrimidin-4(3H)-one; Pyrimidodiazepine; 7,8-Dihydrobiopterin; THF-polyglutamate; 6-Pyruvoyltetrahydropterin; 6-Lactoyl-5,6,7,8-tetrahydropterin; 6-Hydroxymethyl-7,8-dihydropterin diphosphate; 7,8-Dihydroneopterin; 7,8-Dihydroneopterin 3'-triphosphate; Formamidopyrimidine nucleoside triphosphate; 2,5-Diaminopyrimidine nucleoside triphosphate; Molybdopterin; Dihydroneopterin phosphate; Neopterin; 7,8-Dihydromethanopterin; 2,5-Diamino-6-(5'-triphosphoryl-3',4'-trihydroxy-2'-oxopentyl)-amino-4-oxopyrimidine; Biopterin; THF-L-glutamate; 4-Amino-4-deoxychorismate; 4a-Hydroxytetrahydrobiopterin; 7-Cyano-7-carbaguanine; 7-Aminomethyl-7-carbaguanine; Molybdoenzyme molybdenum cofactor; Precursor Z; Tetrahydrosarcinapterin; Adenylated molybdopterin; Guanylyl molybdenum cofactor; 6-Carboxy-5,6,7,8-tetrahydropterin; 7-Carboxy-7-carbaguanine; L-threo-Tetrahydrobiopterin; 4-(beta-D-Ribofuranosyl)aniline 5'-phosphate; N-[(7,8-Dihydropterin-6-yl)methyl]-4-(beta-D-ribofuranosyl)aniline 5'-phosphate; 7,8-Dihydroneopterin 2'-phosphate; 7,8-Dihydroneopterin 2',3'-cyclic phosphate; 5,6,7,8-Tetrahydromonapterin; 7,8-Dihydromonapterin; 7,8-Dihydroxanthopterin; 7,8-Dihydromonapterin 3'-triphosphate; 4-(beta-D-Ribofuranosyl)phenol 5'-phosphate; (8S)-3',8-Cyclo-7,8-dihydroguanosine 5'-triphosphate; Cytidylyl molybdenum cofactor; Thio-molybdenum cofactor; 6-(1'-Hydroxy-2'-oxopropyl)-tetrahydropterin

The pathway described above: Folate biosynthesis - Formosa sp. Hel3_A1_48
KEGG pathway foh00790
Class: Metabolism > Metabolism of cofactors and vitamins

[Related pathways]
  Purine metabolism; Benzoate degradation; Phenylalanine, tyrosine and tryptophan biosynthesis; One carbon pool by folate; Methane metabolism
